Ubiquinone and other terpenoid-quinone biosynthesis in Enorma massiliensis phI
Subsystem of 1118060.3 (emmamglass/ProbioticsAndWomensHealth), a genome-scale metabolic model of Enorma massiliensis phI. It holds 8 reactions and 8 genes.
The model file names no subsystems; reactions are grouped by the subsystem or pathway that their identifiers have in BiGG, VMH, KEGG or MetaCyc, so a group may be only a fragment of its pathway.
Gene identifiers with a prefix, such as caer:CSV91_07405, appear to be sequence matches in KEGG and can belong to other species.

reaction | equation | compartment | EC | gene rule | PMID
rxn37937_c: Tyrosine Transaminase | L-Tyrosine + 2-Oxoglutarate <=> p-hydroxyphenylpyruvate + L-Glutamate | cytosol | 2.6.1.1, 2.6.1.5, 2.6.1.57 | caer:CSV91_07405 or thq:T2812B_07765 or caer:CSV91_06650 or mdv:C5Q96_00430 | -
rxn15783_c: R08774 | 2-Polyprenyl-6-methoxy-1,4-benzoquinone + S-Adenosyl-L-methionine <=> 2-Polyprenyl-3-methyl-6-methoxy-1,4-benzoquinone + S-Adenosyl-homocysteine + H+ | cytosol | 2.1.1.201 | rte:GSU10_02955 or lpx:ASU28_12705 | -
rxn06831_c: S-Adenosyl-L-Methione:Demethylmenaquinone Methyltransferase | 2dmmq7 + S-Adenosyl-L-methionine <=> mql7 + S-Adenosyl-homocysteine + H+ | cytosol | 2.1.1.163 | rte:GSU10_02955 or lpx:ASU28_12705 | -
rxn16584_c: S-adenosyl-L-methione:demethylmenaquinol methyltransferase | Demethylmenaquinol + S-Adenosyl-L-methionine <=> Menaquinol + S-Adenosyl-homocysteine + H+ | cytosol | 2.1.1.163 | rte:GSU10_02955 or lpx:ASU28_12705 | -
rxn11156_c: Nadh:Menaquinone Oxidoreductase | NADH + H+ + mql7 <=> NAD + Menaquinol | cytosol | 1.6.5.2 | aap:NT05HA_2273 | -
rxn03397_c | 2-Octaprenyl-6-methoxy-1,4-benzoquinone + S-Adenosyl-L-methionine => 2-Octaprenyl-3-methyl-6-methoxy-1,4-benzoquinone + S-Adenosyl-homocysteine + H+ | cytosol | 2.1.1.201 | rte:GSU10_02955 or lpx:ASU28_12705 | -
rxn04674_c: rxn04674 | Demethylphylloquinone + S-Adenosyl-L-methionine => Vitamin K1 + S-Adenosyl-homocysteine + H+ | cytosol | 2.1.1.163 | rte:GSU10_02955 or lpx:ASU28_12705 | -
rxn23797_c: R07501 | 2-Methyl-6-phytylquinol + S-Adenosyl-L-methionine => 2,3-Dimethyl-5-phytylquinol + S-Adenosyl-homocysteine + H+ | cytosol | 2.1.1.-, 2.1.1.295 | mvz:myaer102_32120 | -